biotin biosynthesis from 8-amino-7-oxononanoate III in an organism or community that the file does not name
Subsystem of output_pathwaytools_HS (PaulineGHG/aucomana), a genome-scale metabolic model of an organism or community that the file does not name. It holds 3 reactions and 3 genes.

- (7R,8S)-8-amino-7-(carboxyamino)nonanoate + ATP → dethiobiotin + phosphate + ADP + H+ in the cytosol. dethiobiotin synthase, encoded by (CP000802_1_1659) or (CP000802_1_0829).
- S-adenosyl-L-methionine + a sulfurated + dethiobiotin + 2 a reduced [2Fe-2S] ferredoxin + H+ → an unsulfurated + 4,5-secobiotin + 5'-deoxyadenosine + L-methionine + 2 an oxidized [2Fe-2S] ferredoxin in the cytosol. biotin synthase, encoded by CP000802_1_0826.
- S-adenosyl-L-methionine + 4,5-secobiotin → biotin + 5'-deoxyadenosine + L-methionine + H+ in the cytosol. biotin synthase, encoded by CP000802_1_0826.

Genes: CP000802_1_0826, CP000802_1_1659, CP000802_1_0829